Glycolysis/gluconeogenesis in an organism or community that the file does not name
Subsystem of Psychrobacter_sp_S38_bc33_testmultiplegenomes (TheMEMOLab/SalmonMicrobialGenomeAtlas_SMGA), a genome-scale metabolic model of an organism or community that the file does not name. It holds 21 reactions and 33 genes.

1. alcohol dehydrogenase (ethanol) (ALCD2x), EC 1.1.1.1, 1.1.1.71
   Ethanol + Nicotinamide adenine dinucleotide ⇌ Acetaldehyde + proton + Nicotinamide adenine dinucleotide - reduced  (cytosol)
   Genes: Psychrobacter_sp._S38_bc33__testmultiplegenomes.RAST.CDS.2410 or Psychrobacter_sp._S38_bc33__testmultiplegenomes.RAST.CDS.1015 or Psychrobacter_sp._S38_bc33__testmultiplegenomes.RAST.CDS.2677 or Psychrobacter_sp._S38_bc33__testmultiplegenomes.RAST.CDS.431

2. Aldehyde Dehydrogenase (Acetaldehyde, NAD) (ALDD2x), EC 1.2.1.3, 1.2.1.5
   Acetaldehyde + Water + Nicotinamide adenine dinucleotide → Acetate + 2 proton + Nicotinamide adenine dinucleotide - reduced  (cytosol)
   Genes: Psychrobacter_sp._S38_bc33__testmultiplegenomes.RAST.CDS.2503 or Psychrobacter_sp._S38_bc33__testmultiplegenomes.RAST.CDS.2402 or Psychrobacter_sp._S38_bc33__testmultiplegenomes.RAST.CDS.2935 or Psychrobacter_sp._S38_bc33__testmultiplegenomes.RAST.CDS.2139 or Psychrobacter_sp._S38_bc33__testmultiplegenomes.RAST.CDS.2810 or Psychrobacter_sp._S38_bc33__testmultiplegenomes.RAST.CDS.430

3. Acetyl Coenzyme A Synthetase (ACS), EC 6.2.1.1
   Acetate + ATP + Coenzyme A → Acetyl-CoA + AMP + Diphosphate  (cytosol)
   Genes: Psychrobacter_sp._S38_bc33__testmultiplegenomes.RAST.CDS.81 or Psychrobacter_sp._S38_bc33__testmultiplegenomes.RAST.CDS.1333

4. pyruvate dehydrogenase (dihydrolipoamide) reversible (PDHbr), EC 2.3.1.12, 2.3.1.168
   S-Acetyldihydrolipoamide + Coenzyme A ⇌ Acetyl-CoA + dihydrolipoamide  (cytosol)
   Genes: Psychrobacter_sp._S38_bc33__testmultiplegenomes.RAST.CDS.2101

5. pyruvate dehydrogenase (dihydrolipoamide dehydrogenase) (PDHc)
   dihydrolipoamide + Nicotinamide adenine dinucleotide → proton + lipoamide + Nicotinamide adenine dinucleotide - reduced  (cytosol)
   Genes: Psychrobacter_sp._S38_bc33__testmultiplegenomes.RAST.CDS.1223 or Psychrobacter_sp._S38_bc33__testmultiplegenomes.RAST.CDS.157

6. Aldehyde Dehydrogenase (Acetaldehyde, NADP) (ALDD2y), EC 1.2.1.-, 1.2.1.4, 1.2.1.5
   Acetaldehyde + Water + Nicotinamide adenine dinucleotide phosphate → Acetate + 2 proton + Nicotinamide adenine dinucleotide phosphate - reduced  (cytosol)
   Genes: Psychrobacter_sp._S38_bc33__testmultiplegenomes.RAST.CDS.2368 or Psychrobacter_sp._S38_bc33__testmultiplegenomes.RAST.CDS.2367 or Psychrobacter_sp._S38_bc33__testmultiplegenomes.RAST.CDS.27

7. Thiamin diphosphate carboxylase (THMPPC)
   Acetaldehyde + Thiamine diphosphate ⇌ Hydroxy ethyl Thiamin diphosphate  (cytosol)
   Genes: Psychrobacter_sp._S38_bc33__testmultiplegenomes.RAST.CDS.5

8. aldehyde dehydrogenase D glyceraldehyde NAD (ALDD8x)
   D-Glyceraldehyde + Water + Nicotinamide adenine dinucleotide → D-glycerate + 2 proton + Nicotinamide adenine dinucleotide - reduced  (cytosol)
   Genes: Psychrobacter_sp._S38_bc33__testmultiplegenomes.RAST.CDS.430 or Psychrobacter_sp._S38_bc33__testmultiplegenomes.RAST.CDS.2810 or Psychrobacter_sp._S38_bc33__testmultiplegenomes.RAST.CDS.2935 or Psychrobacter_sp._S38_bc33__testmultiplegenomes.RAST.CDS.2139 or Psychrobacter_sp._S38_bc33__testmultiplegenomes.RAST.CDS.2402 or Psychrobacter_sp._S38_bc33__testmultiplegenomes.RAST.CDS.2503

9. Enolase (ENO), EC 4.2.1.11
   D-Glycerate 2-phosphate ⇌ Water + Phosphoenolpyruvate  (cytosol)
   Genes: Psychrobacter_sp._S38_bc33__testmultiplegenomes.RAST.CDS.464

10. Fructose-Bisphosphate Aldolase (FBA), EC 4.1.2.13
   D-Fructose 1,6-bisphosphate ⇌ Dihydroxyacetone phosphate + Glyceraldehyde 3-phosphate  (cytosol)
   Genes: Psychrobacter_sp._S38_bc33__testmultiplegenomes.RAST.CDS.235 or Psychrobacter_sp._S38_bc33__testmultiplegenomes.RAST.CDS.1195

11. Triose-Phosphate Isomerase (TPI), EC 5.3.1.1
   Dihydroxyacetone phosphate ⇌ Glyceraldehyde 3-phosphate  (cytosol)
   Genes: Psychrobacter_sp._S38_bc33__testmultiplegenomes.RAST.CDS.1170

12. Glyceraldehyde-3-Phosphate Dehydrogenase (GAPD), EC 1.2.1.12, 1.2.1.59
   Glyceraldehyde 3-phosphate + Nicotinamide adenine dinucleotide + hydrogenphosphate ⇌ 3-Phospho-D-glyceroyl phosphate + proton + Nicotinamide adenine dinucleotide - reduced  (cytosol)
   Genes: Psychrobacter_sp._S38_bc33__testmultiplegenomes.RAST.CDS.428

13. D-Glyceraldehyde-3-phosphate:NADP+ oxidoreductase(phosphorylating) (GAPD_NADP)
   Glyceraldehyde 3-phosphate + Nicotinamide adenine dinucleotide phosphate + hydrogenphosphate ⇌ 3-Phospho-D-glyceroyl phosphate + proton + Nicotinamide adenine dinucleotide phosphate - reduced  (cytosol)
   Genes: Psychrobacter_sp._S38_bc33__testmultiplegenomes.RAST.CDS.1939

14. Phosphoglycerate Kinase (PGK), EC 2.7.2.3
   3-Phospho-D-glycerate + ATP ⇌ 3-Phospho-D-glyceroyl phosphate + ADP  (cytosol)
   Genes: Psychrobacter_sp._S38_bc33__testmultiplegenomes.RAST.CDS.237

15. Fructose-Bisphosphatase (FBP), EC 3.1.3.11
   D-Fructose 1,6-bisphosphate + Water → D-Fructose 6-phosphate + hydrogenphosphate  (cytosol)
   Genes: Psychrobacter_sp._S38_bc33__testmultiplegenomes.RAST.CDS.1702 or Psychrobacter_sp._S38_bc33__testmultiplegenomes.RAST.CDS.1701

16. beta-D-Glucose 6-phosphate ketol-isomerase (G6PI3), EC 5.3.1.9
   beta-D-glucose 6-phosphate ⇌ D-Fructose 6-phosphate  (cytosol)
   Genes: Psychrobacter_sp._S38_bc33__testmultiplegenomes.RAST.CDS.1231

17. Glucose-6-Phosphate Isomerase (PGI), EC 5.3.1.9
   D-Glucose 6-phosphate ⇌ D-Fructose 6-phosphate  (cytosol)
   Genes: Psychrobacter_sp._S38_bc33__testmultiplegenomes.RAST.CDS.1231

18. L-Lactate Dehydrogenase (LDH_L), EC 1.1.1.27
   L-lactate + Nicotinamide adenine dinucleotide ⇌ proton + Nicotinamide adenine dinucleotide - reduced + Pyruvate  (cytosol)
   Genes: Psychrobacter_sp._S38_bc33__testmultiplegenomes.RAST.CDS.2397 or Psychrobacter_sp._S38_bc33__testmultiplegenomes.RAST.CDS.480

19. phosphoenolpyruvate synthase (PPS), EC 2.7.9.2
   ATP + Water + Pyruvate → AMP + 2 proton + Phosphoenolpyruvate + hydrogenphosphate  (cytosol)
   Genes: Psychrobacter_sp._S38_bc33__testmultiplegenomes.RAST.CDS.2081

20. Phosphoglycerate Mutase (PGM), EC 5.4.2.1, 5.4.2.11, 5.4.2.12
   D-Glycerate 2-phosphate ⇌ 3-Phospho-D-glycerate  (cytosol)
   Genes: Psychrobacter_sp._S38_bc33__testmultiplegenomes.RAST.CDS.245

21. Phosphoglucomutase (PGMT), EC 5.4.2.2, 5.4.2.5, 5.4.2.8
   D-Glucose 1-phosphate ⇌ D-Glucose 6-phosphate  (cytosol)

Genes: Psychrobacter_sp._S38_bc33__testmultiplegenomes.RAST.CDS.81, Psychrobacter_sp._S38_bc33__testmultiplegenomes.RAST.CDS.1333, Psychrobacter_sp._S38_bc33__testmultiplegenomes.RAST.CDS.2410, Psychrobacter_sp._S38_bc33__testmultiplegenomes.RAST.CDS.1015, Psychrobacter_sp._S38_bc33__testmultiplegenomes.RAST.CDS.2677, Psychrobacter_sp._S38_bc33__testmultiplegenomes.RAST.CDS.431, Psychrobacter_sp._S38_bc33__testmultiplegenomes.RAST.CDS.2503, Psychrobacter_sp._S38_bc33__testmultiplegenomes.RAST.CDS.2402, Psychrobacter_sp._S38_bc33__testmultiplegenomes.RAST.CDS.2935, Psychrobacter_sp._S38_bc33__testmultiplegenomes.RAST.CDS.2139, Psychrobacter_sp._S38_bc33__testmultiplegenomes.RAST.CDS.2810, Psychrobacter_sp._S38_bc33__testmultiplegenomes.RAST.CDS.430, Psychrobacter_sp._S38_bc33__testmultiplegenomes.RAST.CDS.2368, Psychrobacter_sp._S38_bc33__testmultiplegenomes.RAST.CDS.2367, Psychrobacter_sp._S38_bc33__testmultiplegenomes.RAST.CDS.27, Psychrobacter_sp._S38_bc33__testmultiplegenomes.RAST.CDS.464, Psychrobacter_sp._S38_bc33__testmultiplegenomes.RAST.CDS.235, Psychrobacter_sp._S38_bc33__testmultiplegenomes.RAST.CDS.1195, Psychrobacter_sp._S38_bc33__testmultiplegenomes.RAST.CDS.1702, Psychrobacter_sp._S38_bc33__testmultiplegenomes.RAST.CDS.1701, Psychrobacter_sp._S38_bc33__testmultiplegenomes.RAST.CDS.1231, Psychrobacter_sp._S38_bc33__testmultiplegenomes.RAST.CDS.428, Psychrobacter_sp._S38_bc33__testmultiplegenomes.RAST.CDS.1939, Psychrobacter_sp._S38_bc33__testmultiplegenomes.RAST.CDS.2397, Psychrobacter_sp._S38_bc33__testmultiplegenomes.RAST.CDS.480, Psychrobacter_sp._S38_bc33__testmultiplegenomes.RAST.CDS.2101, Psychrobacter_sp._S38_bc33__testmultiplegenomes.RAST.CDS.1223, Psychrobacter_sp._S38_bc33__testmultiplegenomes.RAST.CDS.157, Psychrobacter_sp._S38_bc33__testmultiplegenomes.RAST.CDS.237, Psychrobacter_sp._S38_bc33__testmultiplegenomes.RAST.CDS.245, Psychrobacter_sp._S38_bc33__testmultiplegenomes.RAST.CDS.2081, Psychrobacter_sp._S38_bc33__testmultiplegenomes.RAST.CDS.5, Psychrobacter_sp._S38_bc33__testmultiplegenomes.RAST.CDS.1170